A KEGG organism pathway
Organism: Paraburkholderia sp. 22B1P (Prokaryotes > Bacteria > Betaproteobacteria > Paraburkholderia)
The steps and any description are KEGG's general ones. This genome's genes are matched to them by orthology.
Only part of this genome's gene assignments is listed here.

Reaction sequence 1:
Step 1: Acetyl-CoA <=> Acetyl phosphate. Acetyl-CoA + Orthophosphate <=> CoA + Acetyl phosphate (R00230, EC 2.3.1.8). Catalysed by phosphate acetyltransferase: PBP221_38860.
Step 2: Acetyl phosphate <=> Acetate. ATP + Acetate <=> ADP + Acetyl phosphate (R00315, EC 2.7.2.1). Catalysed by acetate kinase: PBP221_38850.

Further reactions:
* L-Glutamate => 2-Oxoglutarate. L-Glutamate + NAD+ + H2O <=> 2-Oxoglutarate + Ammonia + NADH + H+ (R00243, EC 1.4.1.2). Catalysed by glutamate dehydrogenase: PBP221_51430.
* Taurine => 5-L-Glutamyl-taurine. (5-L-Glutamyl)-peptide + Taurine <=> Peptide + 5-L-Glutamyl-taurine (R01687, EC 2.3.2.2). Catalysed by gamma-glutamyltranspeptidase / glutathione hydrolase: ggt (PBP221_09790), ggt (PBP221_53160), PBP221_75940.
* L-Alanine <=> Pyruvate. L-Alanine + NAD+ + H2O <=> Pyruvate + Ammonia + NADH + H+ (R00396, EC 1.4.1.1). Catalysed by alanine dehydrogenase: ald (PBP221_61730).

This pathway is Taurine and hypotaurine metabolism - Paraburkholderia sp. 22B1P.
KEGG pathway pazz00430
Class: Metabolism > Metabolism of other amino acids

Modules complete in this genome:
* Phosphate acetyltransferase-acetate kinase pathway, acetyl-CoA => acetate (M00579)
